modelSCE_BGL (edkerk/pcSecYeastSpecies): Reactions with no subsystem (part 16 of 132)
Organism: Saccharomyces cerevisiae S288C
21256 reactions and 874 genes.

2962. PS decarboxylase (1-18:1, 2-18:1), mitochondrial membrane (r_2471)
   H+ + phosphatidyl-L-serine (1-18:1, 2-18:1) => CO2 + phosphatidylethanolamine (1-18:1, 2-18:1)  (mitochondrial membrane)
   Genes: PSD1

2963. PS decarboxylase (1-16:0, 2-16:1), Golgi membrane (r_2472)
   phosphatidyl-L-serine (1-16:0, 2-16:1) + H+ => CO2 + phosphatidylethanolamine (1-16:0, 2-16:1)  (Golgi membrane)
   Genes: PSD2

2964. PS decarboxylase (1-16:1, 2-16:1), Golgi membrane (r_2473)
   H+ + phosphatidyl-L-serine (1-16:1, 2-16:1) => CO2 + phosphatidylethanolamine (1-16:1, 2-16:1)  (Golgi membrane)
   Genes: PSD2

2965. PS decarboxylase (1-18:0, 2-16:1), Golgi membrane (r_2474)
   H+ + phosphatidyl-L-serine (1-18:0, 2-16:1) => CO2 + phosphatidylethanolamine (1-18:0, 2-16:1)  (Golgi membrane)
   Genes: PSD2

2966. PS decarboxylase (1-18:1, 2-16:1), Golgi membrane (r_2475)
   H+ + phosphatidyl-L-serine (1-18:1, 2-16:1) => CO2 + phosphatidylethanolamine (1-18:1, 2-16:1)  (Golgi membrane)
   Genes: PSD2

2967. PS decarboxylase (1-16:0, 2-18:1), Golgi membrane (r_2476)
   H+ + phosphatidyl-L-serine (1-16:0, 2-18:1) => CO2 + phosphatidylethanolamine (1-16:0, 2-18:1)  (Golgi membrane)
   Genes: PSD2

2968. PS decarboxylase (1-16:1, 2-18:1), Golgi membrane (r_2477)
   H+ + phosphatidyl-L-serine (1-16:1, 2-18:1) => CO2 + phosphatidylethanolamine (1-16:1, 2-18:1)  (Golgi membrane)
   Genes: PSD2

2969. PS decarboxylase (1-18:0, 2-18:1), Golgi membrane (r_2478)
   H+ + phosphatidyl-L-serine (1-18:0, 2-18:1) => CO2 + phosphatidylethanolamine (1-18:0, 2-18:1)  (Golgi membrane)
   Genes: PSD2

2970. PS decarboxylase (1-18:1, 2-18:1), Golgi membrane (r_2479)
   H+ + phosphatidyl-L-serine (1-18:1, 2-18:1) => CO2 + phosphatidylethanolamine (1-18:1, 2-18:1)  (Golgi membrane)
   Genes: PSD2

2971. PS decarboxylase (1-16:0, 2-16:1), vacuolar membrane (r_2480)
   phosphatidyl-L-serine (1-16:0, 2-16:1) + H+ => CO2 + phosphatidylethanolamine (1-16:0, 2-16:1)  (vacuolar membrane)
   Genes: PSD2

2972. PS decarboxylase (1-16:1, 2-16:1), vacuolar membrane (r_2481)
   H+ + phosphatidyl-L-serine (1-16:1, 2-16:1) => CO2 + phosphatidylethanolamine (1-16:1, 2-16:1)  (vacuolar membrane)
   Genes: PSD2

2973. PS decarboxylase (1-18:0, 2-16:1), vacuolar membrane (r_2482)
   H+ + phosphatidyl-L-serine (1-18:0, 2-16:1) => CO2 + phosphatidylethanolamine (1-18:0, 2-16:1)  (vacuolar membrane)
   Genes: PSD2

2974. PS decarboxylase (1-18:1, 2-16:1), vacuolar membrane (r_2483)
   H+ + phosphatidyl-L-serine (1-18:1, 2-16:1) => CO2 + phosphatidylethanolamine (1-18:1, 2-16:1)  (vacuolar membrane)
   Genes: PSD2

2975. PS decarboxylase (1-16:0, 2-18:1), vacuolar membrane (r_2484)
   H+ + phosphatidyl-L-serine (1-16:0, 2-18:1) => CO2 + phosphatidylethanolamine (1-16:0, 2-18:1)  (vacuolar membrane)
   Genes: PSD2

2976. PS decarboxylase (1-16:1, 2-18:1), vacuolar membrane (r_2485)
   H+ + phosphatidyl-L-serine (1-16:1, 2-18:1) => CO2 + phosphatidylethanolamine (1-16:1, 2-18:1)  (vacuolar membrane)
   Genes: PSD2

2977. PS decarboxylase (1-18:0, 2-18:1), vacuolar membrane (r_2486)
   H+ + phosphatidyl-L-serine (1-18:0, 2-18:1) => CO2 + phosphatidylethanolamine (1-18:0, 2-18:1)  (vacuolar membrane)
   Genes: PSD2

2978. PS decarboxylase (1-18:1, 2-18:1), vacuolar membrane (r_2487)
   H+ + phosphatidyl-L-serine (1-18:1, 2-18:1) => CO2 + phosphatidylethanolamine (1-18:1, 2-18:1)  (vacuolar membrane)
   Genes: PSD2

2979. phosphatidylinositol 4-kinase (1-16:0, 2-16:1), vacuolar membrane (r_2828)
   1-phosphatidyl-1D-myo-inositol (1-16:0, 2-16:1) + ATP => H+ + ADP + 1-phosphatidyl-1D-myo-inositol 4-phosphate (1-16:0, 2-16:1)  (vacuolar membrane)
   Genes: LSB6

2980. phosphatidylinositol 4-kinase (1-16:1, 2-16:1), vacuolar membrane (r_2829)
   ATP + 1-phosphatidyl-1D-myo-inositol (1-16:1, 2-16:1) => H+ + ADP + 1-phosphatidyl-1D-myo-inositol 4-phosphate (1-16:1, 2-16:1)  (vacuolar membrane)
   Genes: LSB6

2981. phosphatidylinositol 4-kinase (1-18:0, 2-16:1), vacuolar membrane (r_2830)
   ATP + 1-phosphatidyl-1D-myo-inositol (1-18:0, 2-16:1) => H+ + ADP + 1-phosphatidyl-1D-myo-inositol 4-phosphate (1-18:0, 2-16:1)  (vacuolar membrane)
   Genes: LSB6

2982. phosphatidylinositol 4-kinase (1-18:1, 2-16:1), vacuolar membrane (r_2831)
   ATP + 1-phosphatidyl-1D-myo-inositol (1-18:1, 2-16:1) => H+ + ADP + 1-phosphatidyl-1D-myo-inositol 4-phosphate (1-18:1, 2-16:1)  (vacuolar membrane)
   Genes: LSB6

2983. phosphatidylinositol 4-kinase (1-16:0, 2-18:1), vacuolar membrane (r_2832)
   ATP + 1-phosphatidyl-1D-myo-inositol (1-16:0, 2-18:1) => H+ + ADP + 1-phosphatidyl-1D-myo-inositol 4-phosphate (1-16:0, 2-18:1)  (vacuolar membrane)
   Genes: LSB6

2984. phosphatidylinositol 4-kinase (1-16:1, 2-18:1), vacuolar membrane (r_2833)
   ATP + 1-phosphatidyl-1D-myo-inositol (1-16:1, 2-18:1) => H+ + ADP + 1-phosphatidyl-1D-myo-inositol 4-phosphate (1-16:1, 2-18:1)  (vacuolar membrane)
   Genes: LSB6

2985. phosphatidylinositol 4-kinase (1-18:0, 2-18:1), vacuolar membrane (r_2834)
   ATP + 1-phosphatidyl-1D-myo-inositol (1-18:0, 2-18:1) => H+ + ADP + 1-phosphatidyl-1D-myo-inositol 4-phosphate (1-18:0, 2-18:1)  (vacuolar membrane)
   Genes: LSB6

2986. phosphatidylinositol 4-kinase (1-18:1, 2-18:1), vacuolar membrane (r_2835)
   ATP + 1-phosphatidyl-1D-myo-inositol (1-18:1, 2-18:1) => H+ + ADP + 1-phosphatidyl-1D-myo-inositol 4-phosphate (1-18:1, 2-18:1)  (vacuolar membrane)
   Genes: LSB6

2987. phosphatidylinositol 4-kinase (1-16:0, 2-16:1), nucleus (r_2844)
   ATP + 1-phosphatidyl-1D-myo-inositol (1-16:0, 2-16:1) => H+ + ADP + 1-phosphatidyl-1D-myo-inositol 4-phosphate (1-16:0, 2-16:1)  (nucleus)
   Genes: PIK1

2988. PI 4-P 5-kinase (1-16:0, 2-16:1), nucleus (r_2860)
   ATP + 1-phosphatidyl-1D-myo-inositol 4-phosphate (1-16:0, 2-16:1) => H+ + ADP + 1-phosphatidyl-1D-myo-inositol 4,5-bisphosphate (1-16:0, 2-16:1)  (nucleus)
   Genes: MSS4

2989. PI 4,5-P2 phospholipase C (1-16:0, 2-16:1), nucleus (r_3090)
   H2O + 1-phosphatidyl-1D-myo-inositol 4,5-bisphosphate (1-16:0, 2-16:1) => H+ + 1D-myo-inositol 1,4,5-trisphosphate + diglyceride (1-16:0, 2-16:1)  (nucleus)
   Genes: PLC1

2990. inositol-1,4,5-triphosphate 6-kinase, nucleus (r_0574)
   ATP + H+ + 1D-myo-inositol 1,4,5-trisphosphate => ADP + 1D-myo-inositol 1,4,5,6-tetrakisphosphate  (nucleus)
   Genes: ARG82

2991. inositol-1,4,5,6- tetrakisphosphate 3-kinase, nucleus (r_0573)
   ATP + H+ + 1D-myo-inositol 1,4,5,6-tetrakisphosphate => ADP + myo-inositol 1,3,4,5,6-pentakisphosphate  (nucleus)
   Genes: ARG82

2992. inositol-1,3,4,5,6-pentakisphosphate 2-kinase (r_0571)
   ATP + H+ + myo-inositol 1,3,4,5,6-pentakisphosphate => ADP + myo-inositol hexakisphosphate  (nucleus)
   Genes: IPK1

2993. inositol-1,4,5-trisphosphate 3-kinase, nucleus (r_0575)
   ATP + H+ + 1D-myo-inositol 1,4,5-trisphosphate => ADP + 1D-myo-inositol 1,3,4,5-tetrakisphosphate  (nucleus)
   Genes: ARG82

2994. inositol-1,3,4,5-triphosphate 6-kinase, nucleus (r_0572)
   ATP + H+ + 1D-myo-inositol 1,3,4,5-tetrakisphosphate => ADP + myo-inositol 1,3,4,5,6-pentakisphosphate  (nucleus)
   Genes: ARG82

2995. phosphatidylinositol 4-kinase (1-16:1, 2-16:1), nucleus (r_2845)
   ATP + 1-phosphatidyl-1D-myo-inositol (1-16:1, 2-16:1) => H+ + ADP + 1-phosphatidyl-1D-myo-inositol 4-phosphate (1-16:1, 2-16:1)  (nucleus)
   Genes: PIK1

2996. PI 4-P 5-kinase (1-16:1, 2-16:1), nucleus (r_2861)
   ATP + 1-phosphatidyl-1D-myo-inositol 4-phosphate (1-16:1, 2-16:1) => H+ + ADP + 1-phosphatidyl-1D-myo-inositol 4,5-bisphosphate (1-16:1, 2-16:1)  (nucleus)
   Genes: MSS4

2997. PI 4,5-P2 phospholipase C (1-16:1, 2-16:1), nucleus (r_3091)
   H2O + 1-phosphatidyl-1D-myo-inositol 4,5-bisphosphate (1-16:1, 2-16:1) => H+ + 1D-myo-inositol 1,4,5-trisphosphate + diglyceride (1-16:1, 2-16:1)  (nucleus)
   Genes: PLC1

2998. phosphatidylinositol 4-kinase (1-18:0, 2-16:1), nucleus (r_2846)
   ATP + 1-phosphatidyl-1D-myo-inositol (1-18:0, 2-16:1) => H+ + ADP + 1-phosphatidyl-1D-myo-inositol 4-phosphate (1-18:0, 2-16:1)  (nucleus)
   Genes: PIK1

2999. PI 4-P 5-kinase (1-18:0, 2-16:1), nucleus (r_2862)
   ATP + 1-phosphatidyl-1D-myo-inositol 4-phosphate (1-18:0, 2-16:1) => H+ + ADP + 1-phosphatidyl-1D-myo-inositol 4,5-bisphosphate (1-18:0, 2-16:1)  (nucleus)
   Genes: MSS4

3000. PI 4,5-P2 phospholipase C (1-18:0, 2-16:1), nucleus (r_3092)
   H2O + 1-phosphatidyl-1D-myo-inositol 4,5-bisphosphate (1-18:0, 2-16:1) => H+ + 1D-myo-inositol 1,4,5-trisphosphate + diglyceride (1-18:0, 2-16:1)  (nucleus)
   Genes: PLC1

3001. phosphatidylinositol 4-kinase (1-18:1, 2-16:1), nucleus (r_2847)
   ATP + 1-phosphatidyl-1D-myo-inositol (1-18:1, 2-16:1) => H+ + ADP + 1-phosphatidyl-1D-myo-inositol 4-phosphate (1-18:1, 2-16:1)  (nucleus)
   Genes: PIK1

3002. PI 4-P 5-kinase (1-18:1, 2-16:1), nucleus (r_2863)
   ATP + 1-phosphatidyl-1D-myo-inositol 4-phosphate (1-18:1, 2-16:1) => H+ + ADP + 1-phosphatidyl-1D-myo-inositol 4,5-bisphosphate (1-18:1, 2-16:1)  (nucleus)
   Genes: MSS4

3003. PI 4,5-P2 phospholipase C (1-18:1, 2-16:1), nucleus (r_3093)
   H2O + 1-phosphatidyl-1D-myo-inositol 4,5-bisphosphate (1-18:1, 2-16:1) => H+ + 1D-myo-inositol 1,4,5-trisphosphate + diglyceride (1-18:1, 2-16:1)  (nucleus)
   Genes: PLC1

3004. phosphatidylinositol 4-kinase (1-16:0, 2-18:1), nucleus (r_2848)
   ATP + 1-phosphatidyl-1D-myo-inositol (1-16:0, 2-18:1) => H+ + ADP + 1-phosphatidyl-1D-myo-inositol 4-phosphate (1-16:0, 2-18:1)  (nucleus)
   Genes: PIK1

3005. PI 4-P 5-kinase (1-16:0, 2-18:1), nucleus (r_2864)
   ATP + 1-phosphatidyl-1D-myo-inositol 4-phosphate (1-16:0, 2-18:1) => H+ + ADP + 1-phosphatidyl-1D-myo-inositol 4,5-bisphosphate (1-16:0, 2-18:1)  (nucleus)
   Genes: MSS4

3006. PI 4,5-P2 phospholipase C (1-16:0, 2-18:1), nucleus (r_3094)
   H2O + 1-phosphatidyl-1D-myo-inositol 4,5-bisphosphate (1-16:0, 2-18:1) => H+ + 1D-myo-inositol 1,4,5-trisphosphate + diglyceride (1-16:0, 2-18:1)  (nucleus)
   Genes: PLC1

3007. phosphatidylinositol 4-kinase (1-16:1, 2-18:1), nucleus (r_2849)
   ATP + 1-phosphatidyl-1D-myo-inositol (1-16:1, 2-18:1) => H+ + ADP + 1-phosphatidyl-1D-myo-inositol 4-phosphate (1-16:1, 2-18:1)  (nucleus)
   Genes: PIK1

3008. PI 4-P 5-kinase (1-16:1, 2-18:1), nucleus (r_2865)
   ATP + 1-phosphatidyl-1D-myo-inositol 4-phosphate (1-16:1, 2-18:1) => H+ + ADP + 1-phosphatidyl-1D-myo-inositol 4,5-bisphosphate (1-16:1, 2-18:1)  (nucleus)
   Genes: MSS4

3009. PI 4,5-P2 phospholipase C (1-16:1, 2-18:1), nucleus (r_3095)
   H2O + 1-phosphatidyl-1D-myo-inositol 4,5-bisphosphate (1-16:1, 2-18:1) => H+ + 1D-myo-inositol 1,4,5-trisphosphate + diglyceride (1-16:1, 2-18:1)  (nucleus)
   Genes: PLC1

3010. phosphatidylinositol 4-kinase (1-18:0, 2-18:1), nucleus (r_2850)
   ATP + 1-phosphatidyl-1D-myo-inositol (1-18:0, 2-18:1) => H+ + ADP + 1-phosphatidyl-1D-myo-inositol 4-phosphate (1-18:0, 2-18:1)  (nucleus)
   Genes: PIK1

3011. PI 4-P 5-kinase (1-18:0, 2-18:1), nucleus (r_2866)
   ATP + 1-phosphatidyl-1D-myo-inositol 4-phosphate (1-18:0, 2-18:1) => H+ + ADP + 1-phosphatidyl-1D-myo-inositol 4,5-bisphosphate (1-18:0, 2-18:1)  (nucleus)
   Genes: MSS4

3012. PI 4,5-P2 phospholipase C (1-18:0, 2-18:1), nucleus (r_3096)
   H2O + 1-phosphatidyl-1D-myo-inositol 4,5-bisphosphate (1-18:0, 2-18:1) => H+ + 1D-myo-inositol 1,4,5-trisphosphate + diglyceride (1-18:0, 2-18:1)  (nucleus)
   Genes: PLC1

3013. phosphatidylinositol 4-kinase (1-18:1, 2-18:1), nucleus (r_2851)
   ATP + 1-phosphatidyl-1D-myo-inositol (1-18:1, 2-18:1) => H+ + ADP + 1-phosphatidyl-1D-myo-inositol 4-phosphate (1-18:1, 2-18:1)  (nucleus)
   Genes: PIK1

3014. PI 4-P 5-kinase (1-18:1, 2-18:1), nucleus (r_2867)
   ATP + 1-phosphatidyl-1D-myo-inositol 4-phosphate (1-18:1, 2-18:1) => H+ + ADP + 1-phosphatidyl-1D-myo-inositol 4,5-bisphosphate (1-18:1, 2-18:1)  (nucleus)
   Genes: MSS4

3015. PI 4,5-P2 phospholipase C (1-18:1, 2-18:1), nucleus (r_3097)
   H2O + 1-phosphatidyl-1D-myo-inositol 4,5-bisphosphate (1-18:1, 2-18:1) => H+ + 1D-myo-inositol 1,4,5-trisphosphate + diglyceride (1-18:1, 2-18:1)  (nucleus)
   Genes: PLC1

3016. phosphatidylinositol 3-kinase (1-16:0, 2-16:1), vacuolar membrane (r_2852)
   1-phosphatidyl-1D-myo-inositol (1-16:0, 2-16:1) + ATP => H+ + ADP + 1-phosphatidyl-1D-myo-inositol 3-phosphate (1-16:0, 2-16:1)  (vacuolar membrane)
   Genes: VPS15 and VPS34

3017. PI 3-P 5-kinase (1-16:0, 2-16:1), vacuolar membrane (r_2876)
   ATP + 1-phosphatidyl-1D-myo-inositol 3-phosphate (1-16:0, 2-16:1) => H+ + ADP + 1-phosphatidyl-1D-myo-inositol 3,5-bisphosphate (1-16:0, 2-16:1)  (vacuolar membrane)
   Genes: FAB1

3018. PI 3,5-P2 phosphatase (1-16:0, 2-16:1), vacuolar membrane (r_3216)
   H2O + 1-phosphatidyl-1D-myo-inositol 3,5-bisphosphate (1-16:0, 2-16:1) => phosphate + 1-phosphatidyl-1D-myo-inositol 3-phosphate (1-16:0, 2-16:1)  (vacuolar membrane)
   Genes: VAC14 and FIG4

3019. phosphatidylinositol 3-kinase (1-16:1, 2-16:1), vacuolar membrane (r_2853)
   ATP + 1-phosphatidyl-1D-myo-inositol (1-16:1, 2-16:1) => H+ + ADP + 1-phosphatidyl-1D-myo-inositol 3-phosphate (1-16:1, 2-16:1)  (vacuolar membrane)
   Genes: VPS15 and VPS34

3020. PI 3-P 5-kinase (1-16:1, 2-16:1), vacuolar membrane (r_2877)
   ATP + 1-phosphatidyl-1D-myo-inositol 3-phosphate (1-16:1, 2-16:1) => H+ + ADP + 1-phosphatidyl-1D-myo-inositol 3,5-bisphosphate (1-16:1, 2-16:1)  (vacuolar membrane)
   Genes: FAB1

3021. PI 3,5-P2 phosphatase (1-16:1, 2-16:1), vacuolar membrane (r_3217)
   H2O + 1-phosphatidyl-1D-myo-inositol 3,5-bisphosphate (1-16:1, 2-16:1) => phosphate + 1-phosphatidyl-1D-myo-inositol 3-phosphate (1-16:1, 2-16:1)  (vacuolar membrane)
   Genes: VAC14 and FIG4

3022. phosphatidylinositol 3-kinase (1-18:0, 2-16:1), vacuolar membrane (r_2854)
   ATP + 1-phosphatidyl-1D-myo-inositol (1-18:0, 2-16:1) => H+ + ADP + 1-phosphatidyl-1D-myo-inositol 3-phosphate (1-18:0, 2-16:1)  (vacuolar membrane)
   Genes: VPS15 and VPS34

3023. PI 3-P 5-kinase (1-18:0, 2-16:1), vacuolar membrane (r_2878)
   ATP + 1-phosphatidyl-1D-myo-inositol 3-phosphate (1-18:0, 2-16:1) => H+ + ADP + 1-phosphatidyl-1D-myo-inositol 3,5-bisphosphate (1-18:0, 2-16:1)  (vacuolar membrane)
   Genes: FAB1

3024. PI 3,5-P2 phosphatase (1-18:0, 2-16:1), vacuolar membrane (r_3218)
   H2O + 1-phosphatidyl-1D-myo-inositol 3,5-bisphosphate (1-18:0, 2-16:1) => phosphate + 1-phosphatidyl-1D-myo-inositol 3-phosphate (1-18:0, 2-16:1)  (vacuolar membrane)
   Genes: VAC14 and FIG4

3025. phosphatidylinositol 3-kinase (1-18:1, 2-16:1), vacuolar membrane (r_2855)
   ATP + 1-phosphatidyl-1D-myo-inositol (1-18:1, 2-16:1) => H+ + ADP + 1-phosphatidyl-1D-myo-inositol 3-phosphate (1-18:1, 2-16:1)  (vacuolar membrane)
   Genes: VPS15 and VPS34

3026. PI 3-P 5-kinase (1-18:1, 2-16:1), vacuolar membrane (r_2879)
   ATP + 1-phosphatidyl-1D-myo-inositol 3-phosphate (1-18:1, 2-16:1) => H+ + ADP + 1-phosphatidyl-1D-myo-inositol 3,5-bisphosphate (1-18:1, 2-16:1)  (vacuolar membrane)
   Genes: FAB1

3027. PI 3,5-P2 phosphatase (1-18:1, 2-16:1), vacuolar membrane (r_3219)
   H2O + 1-phosphatidyl-1D-myo-inositol 3,5-bisphosphate (1-18:1, 2-16:1) => phosphate + 1-phosphatidyl-1D-myo-inositol 3-phosphate (1-18:1, 2-16:1)  (vacuolar membrane)
   Genes: VAC14 and FIG4

3028. phosphatidylinositol 3-kinase (1-16:0, 2-18:1), vacuolar membrane (r_2856)
   ATP + 1-phosphatidyl-1D-myo-inositol (1-16:0, 2-18:1) => H+ + ADP + 1-phosphatidyl-1D-myo-inositol 3-phosphate (1-16:0, 2-18:1)  (vacuolar membrane)
   Genes: VPS15 and VPS34

3029. PI 3-P 5-kinase (1-16:0, 2-18:1), vacuolar membrane (r_2880)
   ATP + 1-phosphatidyl-1D-myo-inositol 3-phosphate (1-16:0, 2-18:1) => H+ + ADP + 1-phosphatidyl-1D-myo-inositol 3,5-bisphosphate (1-16:0, 2-18:1)  (vacuolar membrane)
   Genes: FAB1

3030. PI 3,5-P2 phosphatase (1-16:0, 2-18:1), vacuolar membrane (r_3220)
   H2O + 1-phosphatidyl-1D-myo-inositol 3,5-bisphosphate (1-16:0, 2-18:1) => phosphate + 1-phosphatidyl-1D-myo-inositol 3-phosphate (1-16:0, 2-18:1)  (vacuolar membrane)
   Genes: VAC14 and FIG4

3031. phosphatidylinositol 3-kinase (1-16:1, 2-18:1), vacuolar membrane (r_2857)
   ATP + 1-phosphatidyl-1D-myo-inositol (1-16:1, 2-18:1) => H+ + ADP + 1-phosphatidyl-1D-myo-inositol 3-phosphate (1-16:1, 2-18:1)  (vacuolar membrane)
   Genes: VPS15 and VPS34

3032. PI 3-P 5-kinase (1-16:1, 2-18:1), vacuolar membrane (r_2881)
   ATP + 1-phosphatidyl-1D-myo-inositol 3-phosphate (1-16:1, 2-18:1) => H+ + ADP + 1-phosphatidyl-1D-myo-inositol 3,5-bisphosphate (1-16:1, 2-18:1)  (vacuolar membrane)
   Genes: FAB1

3033. PI 3,5-P2 phosphatase (1-16:1, 2-18:1), vacuolar membrane (r_3221)
   H2O + 1-phosphatidyl-1D-myo-inositol 3,5-bisphosphate (1-16:1, 2-18:1) => phosphate + 1-phosphatidyl-1D-myo-inositol 3-phosphate (1-16:1, 2-18:1)  (vacuolar membrane)
   Genes: VAC14 and FIG4

3034. phosphatidylinositol 3-kinase (1-18:0, 2-18:1), vacuolar membrane (r_2858)
   ATP + 1-phosphatidyl-1D-myo-inositol (1-18:0, 2-18:1) => H+ + ADP + 1-phosphatidyl-1D-myo-inositol 3-phosphate (1-18:0, 2-18:1)  (vacuolar membrane)
   Genes: VPS15 and VPS34

3035. PI 3-P 5-kinase (1-18:0, 2-18:1), vacuolar membrane (r_2882)
   ATP + 1-phosphatidyl-1D-myo-inositol 3-phosphate (1-18:0, 2-18:1) => H+ + ADP + 1-phosphatidyl-1D-myo-inositol 3,5-bisphosphate (1-18:0, 2-18:1)  (vacuolar membrane)
   Genes: FAB1

3036. PI 3,5-P2 phosphatase (1-18:0, 2-18:1), vacuolar membrane (r_3222)
   H2O + 1-phosphatidyl-1D-myo-inositol 3,5-bisphosphate (1-18:0, 2-18:1) => phosphate + 1-phosphatidyl-1D-myo-inositol 3-phosphate (1-18:0, 2-18:1)  (vacuolar membrane)
   Genes: VAC14 and FIG4

3037. phosphatidylinositol 3-kinase (1-18:1, 2-18:1), vacuolar membrane (r_2859)
   ATP + 1-phosphatidyl-1D-myo-inositol (1-18:1, 2-18:1) => H+ + ADP + 1-phosphatidyl-1D-myo-inositol 3-phosphate (1-18:1, 2-18:1)  (vacuolar membrane)
   Genes: VPS15 and VPS34

3038. PI 3-P 5-kinase (1-18:1, 2-18:1), vacuolar membrane (r_2883)
   ATP + 1-phosphatidyl-1D-myo-inositol 3-phosphate (1-18:1, 2-18:1) => H+ + ADP + 1-phosphatidyl-1D-myo-inositol 3,5-bisphosphate (1-18:1, 2-18:1)  (vacuolar membrane)
   Genes: FAB1

3039. PI 3,5-P2 phosphatase (1-18:1, 2-18:1), vacuolar membrane (r_3223)
   H2O + 1-phosphatidyl-1D-myo-inositol 3,5-bisphosphate (1-18:1, 2-18:1) => phosphate + 1-phosphatidyl-1D-myo-inositol 3-phosphate (1-18:1, 2-18:1)  (vacuolar membrane)
   Genes: VAC14 and FIG4

3040. PC phospholipase B (1-16:0, 2-16:1), cell envelope (r_3034)
   phosphatidylcholine (1-16:0, 2-16:1) + H2O => H+ + 1-acylglycerophosphocholine (16:0) + palmitoleate  (cell envelope)
   Genes: PLB1

3041. LPC phospholipase B (16:0), cell envelope (r_3042)
   H2O + 1-acylglycerophosphocholine (16:0) => H+ + sn-glycero-3-phosphocholine + palmitate  (cell envelope)
   Genes: PLB1

3042. PC phospholipase B (1-16:1, 2-16:1), cell envelope (r_3035)
   H2O + phosphatidylcholine (1-16:1, 2-16:1) => H+ + palmitoleate + 1-acylglycerophosphocholine (16:1)  (cell envelope)
   Genes: PLB1

3043. LPC phospholipase B (16:1), cell envelope (r_3043)
   H2O + 1-acylglycerophosphocholine (16:1) => H+ + palmitoleate + sn-glycero-3-phosphocholine  (cell envelope)
   Genes: PLB1

3044. PC phospholipase B (1-18:0, 2-16:1), cell envelope (r_3036)
   H2O + phosphatidylcholine (1-18:0, 2-16:1) => H+ + palmitoleate + 1-acylglycerophosphocholine (18:0)  (cell envelope)
   Genes: PLB1

3045. LPC phospholipase B (18:0), cell envelope (r_3044)
   H2O + 1-acylglycerophosphocholine (18:0) => H+ + sn-glycero-3-phosphocholine + stearate  (cell envelope)
   Genes: PLB1

3046. PC phospholipase B (1-18:1, 2-16:1), cell envelope (r_3037)
   H2O + phosphatidylcholine (1-18:1, 2-16:1) => H+ + palmitoleate + 1-acylglycerophosphocholine (18:1)  (cell envelope)
   Genes: PLB1

3047. LPC phospholipase B (18:1), cell envelope (r_3045)
   H2O + 1-acylglycerophosphocholine (18:1) => H+ + oleate + sn-glycero-3-phosphocholine  (cell envelope)
   Genes: PLB1

3048. PC phospholipase B (1-16:0, 2-18:1), cell envelope (r_3038)
   H2O + phosphatidylcholine (1-16:0, 2-18:1) => H+ + 1-acylglycerophosphocholine (16:0) + oleate  (cell envelope)
   Genes: PLB1

3049. PC phospholipase B (1-16:1, 2-18:1), cell envelope (r_3039)
   H2O + phosphatidylcholine (1-16:1, 2-18:1) => H+ + 1-acylglycerophosphocholine (16:1) + oleate  (cell envelope)
   Genes: PLB1

3050. PC phospholipase B (1-18:0, 2-18:1), cell envelope (r_3040)
   H2O + phosphatidylcholine (1-18:0, 2-18:1) => H+ + 1-acylglycerophosphocholine (18:0) + oleate  (cell envelope)
   Genes: PLB1

3051. PC phospholipase B (1-18:1, 2-18:1), cell envelope (r_3041)
   H2O + phosphatidylcholine (1-18:1, 2-18:1) => H+ + 1-acylglycerophosphocholine (18:1) + oleate  (cell envelope)
   Genes: PLB1

3052. PE phospholipase B (1-16:0, 2-16:1), cell envelope (r_3046_1)
   H2O + phosphatidylethanolamine (1-16:0, 2-16:1) => H+ + palmitoleate + 1-acylglycerophosphoethanolamine (16:0)  (cell envelope)
   Genes: PLB2

3053. LPE phospholipase B (16:0), cell envelope (r_3054_1)
   H2O + 1-acylglycerophosphoethanolamine (16:0) => H+ + palmitate + sn-glycero-3-phosphoethanolamine  (cell envelope)
   Genes: PLB2

3054. LPE phospholipase B (16:0), cell envelope (r_3054_2)
   H2O + 1-acylglycerophosphoethanolamine (16:0) => H+ + palmitate + sn-glycero-3-phosphoethanolamine  (cell envelope)
   Genes: PLB1

3055. PE phospholipase B (1-16:0, 2-16:1), cell envelope (r_3046_2)
   H2O + phosphatidylethanolamine (1-16:0, 2-16:1) => H+ + palmitoleate + 1-acylglycerophosphoethanolamine (16:0)  (cell envelope)
   Genes: PLB1

3056. PE phospholipase B (1-16:1, 2-16:1), cell envelope (r_3047_1)
   H2O + phosphatidylethanolamine (1-16:1, 2-16:1) => H+ + palmitoleate + 1-acylglycerophosphoethanolamine (16:1)  (cell envelope)
   Genes: PLB2

3057. LPE phospholipase B (16:1), cell envelope (r_3055_1)
   H2O + 1-acylglycerophosphoethanolamine (16:1) => H+ + palmitoleate + sn-glycero-3-phosphoethanolamine  (cell envelope)
   Genes: PLB2

3058. LPE phospholipase B (16:1), cell envelope (r_3055_2)
   H2O + 1-acylglycerophosphoethanolamine (16:1) => H+ + palmitoleate + sn-glycero-3-phosphoethanolamine  (cell envelope)
   Genes: PLB1

3059. PE phospholipase B (1-16:1, 2-16:1), cell envelope (r_3047_2)
   H2O + phosphatidylethanolamine (1-16:1, 2-16:1) => H+ + palmitoleate + 1-acylglycerophosphoethanolamine (16:1)  (cell envelope)
   Genes: PLB1

3060. PE phospholipase B (1-18:0, 2-16:1), cell envelope (r_3048_1)
   H2O + phosphatidylethanolamine (1-18:0, 2-16:1) => H+ + palmitoleate + 1-acylglycerophosphoethanolamine (18:0)  (cell envelope)
   Genes: PLB2

3061. LPE phospholipase B (18:0), cell envelope (r_3056_1)
   H2O + 1-acylglycerophosphoethanolamine (18:0) => H+ + stearate + sn-glycero-3-phosphoethanolamine  (cell envelope)
   Genes: PLB2

3062. LPE phospholipase B (18:0), cell envelope (r_3056_2)
   H2O + 1-acylglycerophosphoethanolamine (18:0) => H+ + stearate + sn-glycero-3-phosphoethanolamine  (cell envelope)
   Genes: PLB1

3063. PE phospholipase B (1-18:0, 2-16:1), cell envelope (r_3048_2)
   H2O + phosphatidylethanolamine (1-18:0, 2-16:1) => H+ + palmitoleate + 1-acylglycerophosphoethanolamine (18:0)  (cell envelope)
   Genes: PLB1

3064. PE phospholipase B (1-18:1, 2-16:1), cell envelope (r_3049_1)
   H2O + phosphatidylethanolamine (1-18:1, 2-16:1) => H+ + palmitoleate + 1-acylglycerophosphoethanolamine (18:1)  (cell envelope)
   Genes: PLB2

3065. LPE phospholipase B (18:1), cell envelope (r_3057_1)
   H2O + 1-acylglycerophosphoethanolamine (18:1) => H+ + oleate + sn-glycero-3-phosphoethanolamine  (cell envelope)
   Genes: PLB2

3066. LPE phospholipase B (18:1), cell envelope (r_3057_2)
   H2O + 1-acylglycerophosphoethanolamine (18:1) => H+ + oleate + sn-glycero-3-phosphoethanolamine  (cell envelope)
   Genes: PLB1

3067. PE phospholipase B (1-18:1, 2-16:1), cell envelope (r_3049_2)
   H2O + phosphatidylethanolamine (1-18:1, 2-16:1) => H+ + palmitoleate + 1-acylglycerophosphoethanolamine (18:1)  (cell envelope)
   Genes: PLB1

3068. PE phospholipase B (1-16:0, 2-18:1), cell envelope (r_3050_1)
   H2O + phosphatidylethanolamine (1-16:0, 2-18:1) => H+ + oleate + 1-acylglycerophosphoethanolamine (16:0)  (cell envelope)
   Genes: PLB2

3069. PE phospholipase B (1-16:0, 2-18:1), cell envelope (r_3050_2)
   H2O + phosphatidylethanolamine (1-16:0, 2-18:1) => H+ + oleate + 1-acylglycerophosphoethanolamine (16:0)  (cell envelope)
   Genes: PLB1

3070. PE phospholipase B (1-16:1, 2-18:1), cell envelope (r_3051_1)
   H2O + phosphatidylethanolamine (1-16:1, 2-18:1) => H+ + oleate + 1-acylglycerophosphoethanolamine (16:1)  (cell envelope)
   Genes: PLB2

3071. PE phospholipase B (1-16:1, 2-18:1), cell envelope (r_3051_2)
   H2O + phosphatidylethanolamine (1-16:1, 2-18:1) => H+ + oleate + 1-acylglycerophosphoethanolamine (16:1)  (cell envelope)
   Genes: PLB1

3072. PE phospholipase B (1-18:0, 2-18:1), cell envelope (r_3052_1)
   H2O + phosphatidylethanolamine (1-18:0, 2-18:1) => H+ + oleate + 1-acylglycerophosphoethanolamine (18:0)  (cell envelope)
   Genes: PLB2

3073. PE phospholipase B (1-18:0, 2-18:1), cell envelope (r_3052_2)
   H2O + phosphatidylethanolamine (1-18:0, 2-18:1) => H+ + oleate + 1-acylglycerophosphoethanolamine (18:0)  (cell envelope)
   Genes: PLB1

3074. PE phospholipase B (1-18:1, 2-18:1), cell envelope (r_3053_1)
   H2O + phosphatidylethanolamine (1-18:1, 2-18:1) => H+ + oleate + 1-acylglycerophosphoethanolamine (18:1)  (cell envelope)
   Genes: PLB2

3075. PE phospholipase B (1-18:1, 2-18:1), cell envelope (r_3053_2)
   H2O + phosphatidylethanolamine (1-18:1, 2-18:1) => H+ + oleate + 1-acylglycerophosphoethanolamine (18:1)  (cell envelope)
   Genes: PLB1

3076. PS phospholipase B (1-16:0, 2-16:1), cell envelope (r_3058_1)
   H2O + phosphatidyl-L-serine (1-16:0, 2-16:1) => H+ + palmitoleate + 1-acylglycerophosphoserine (16:0)  (cell envelope)
   Genes: PLB2

3077. LPS phospholipase B (16:0), cell envelope (r_3066_1)
   H2O + 1-acylglycerophosphoserine (16:0) => H+ + palmitate + sn-glycero-3-phosphoserine  (cell envelope)
   Genes: PLB2

3078. LPS phospholipase B (16:0), cell envelope (r_3066_2)
   H2O + 1-acylglycerophosphoserine (16:0) => H+ + palmitate + sn-glycero-3-phosphoserine  (cell envelope)
   Genes: PLB3

3079. PS phospholipase B (1-16:0, 2-16:1), cell envelope (r_3058_2)
   H2O + phosphatidyl-L-serine (1-16:0, 2-16:1) => H+ + palmitoleate + 1-acylglycerophosphoserine (16:0)  (cell envelope)
   Genes: PLB3

3080. PS phospholipase B (1-16:1, 2-16:1), cell envelope (r_3059_1)
   H2O + phosphatidyl-L-serine (1-16:1, 2-16:1) => H+ + palmitoleate + 1-acylglycerophosphoserine (16:1)  (cell envelope)
   Genes: PLB2

3081. LPS phospholipase B (16:1), cell envelope (r_3067_1)
   H2O + 1-acylglycerophosphoserine (16:1) => H+ + palmitoleate + sn-glycero-3-phosphoserine  (cell envelope)
   Genes: PLB2

3082. LPS phospholipase B (16:1), cell envelope (r_3067_2)
   H2O + 1-acylglycerophosphoserine (16:1) => H+ + palmitoleate + sn-glycero-3-phosphoserine  (cell envelope)
   Genes: PLB3

3083. PS phospholipase B (1-16:1, 2-16:1), cell envelope (r_3059_2)
   H2O + phosphatidyl-L-serine (1-16:1, 2-16:1) => H+ + palmitoleate + 1-acylglycerophosphoserine (16:1)  (cell envelope)
   Genes: PLB3

3084. PS phospholipase B (1-18:0, 2-16:1), cell envelope (r_3060_1)
   H2O + phosphatidyl-L-serine (1-18:0, 2-16:1) => H+ + palmitoleate + 1-acylglycerophosphoserine (18:0)  (cell envelope)
   Genes: PLB2

3085. LPS phospholipase B (18:0), cell envelope (r_3068_1)
   H2O + 1-acylglycerophosphoserine (18:0) => H+ + stearate + sn-glycero-3-phosphoserine  (cell envelope)
   Genes: PLB2

3086. LPS phospholipase B (18:0), cell envelope (r_3068_2)
   H2O + 1-acylglycerophosphoserine (18:0) => H+ + stearate + sn-glycero-3-phosphoserine  (cell envelope)
   Genes: PLB3

3087. PS phospholipase B (1-18:0, 2-16:1), cell envelope (r_3060_2)
   H2O + phosphatidyl-L-serine (1-18:0, 2-16:1) => H+ + palmitoleate + 1-acylglycerophosphoserine (18:0)  (cell envelope)
   Genes: PLB3

3088. PS phospholipase B (1-18:1, 2-16:1), cell envelope (r_3061_1)
   H2O + phosphatidyl-L-serine (1-18:1, 2-16:1) => H+ + palmitoleate + 1-acylglycerophosphoserine (18:1)  (cell envelope)
   Genes: PLB2

3089. LPS phospholipase B (18:1), cell envelope (r_3069_1)
   H2O + 1-acylglycerophosphoserine (18:1) => H+ + oleate + sn-glycero-3-phosphoserine  (cell envelope)
   Genes: PLB2

3090. LPS phospholipase B (18:1), cell envelope (r_3069_2)
   H2O + 1-acylglycerophosphoserine (18:1) => H+ + oleate + sn-glycero-3-phosphoserine  (cell envelope)
   Genes: PLB3

3091. PS phospholipase B (1-18:1, 2-16:1), cell envelope (r_3061_2)
   H2O + phosphatidyl-L-serine (1-18:1, 2-16:1) => H+ + palmitoleate + 1-acylglycerophosphoserine (18:1)  (cell envelope)
   Genes: PLB3

3092. PS phospholipase B (1-16:0, 2-18:1), cell envelope (r_3062_1)
   H2O + phosphatidyl-L-serine (1-16:0, 2-18:1) => H+ + oleate + 1-acylglycerophosphoserine (16:0)  (cell envelope)
   Genes: PLB2

3093. PS phospholipase B (1-16:0, 2-18:1), cell envelope (r_3062_2)
   H2O + phosphatidyl-L-serine (1-16:0, 2-18:1) => H+ + oleate + 1-acylglycerophosphoserine (16:0)  (cell envelope)
   Genes: PLB3

3094. PS phospholipase B (1-16:1, 2-18:1), cell envelope (r_3063_1)
   H2O + phosphatidyl-L-serine (1-16:1, 2-18:1) => H+ + oleate + 1-acylglycerophosphoserine (16:1)  (cell envelope)
   Genes: PLB2

3095. PS phospholipase B (1-16:1, 2-18:1), cell envelope (r_3063_2)
   H2O + phosphatidyl-L-serine (1-16:1, 2-18:1) => H+ + oleate + 1-acylglycerophosphoserine (16:1)  (cell envelope)
   Genes: PLB3

3096. PS phospholipase B (1-18:0, 2-18:1), cell envelope (r_3064_1)
   H2O + phosphatidyl-L-serine (1-18:0, 2-18:1) => H+ + oleate + 1-acylglycerophosphoserine (18:0)  (cell envelope)
   Genes: PLB2

3097. PS phospholipase B (1-18:0, 2-18:1), cell envelope (r_3064_2)
   H2O + phosphatidyl-L-serine (1-18:0, 2-18:1) => H+ + oleate + 1-acylglycerophosphoserine (18:0)  (cell envelope)
   Genes: PLB3

3098. PS phospholipase B (1-18:1, 2-18:1), cell envelope (r_3065_1)
   H2O + phosphatidyl-L-serine (1-18:1, 2-18:1) => H+ + oleate + 1-acylglycerophosphoserine (18:1)  (cell envelope)
   Genes: PLB2

3099. PS phospholipase B (1-18:1, 2-18:1), cell envelope (r_3065_2)
   H2O + phosphatidyl-L-serine (1-18:1, 2-18:1) => H+ + oleate + 1-acylglycerophosphoserine (18:1)  (cell envelope)
   Genes: PLB3

3100. PI 4,5-P2 phospholipase C (1-16:0, 2-16:1), cytoplasm (r_3082)
   H2O + 1-phosphatidyl-1D-myo-inositol 4,5-bisphosphate (1-16:0, 2-16:1) => H+ + diglyceride (1-16:0, 2-16:1) + 1D-myo-inositol 1,4,5-trisphosphate  (cytoplasm)
   Genes: PLC1

3101. PI 4,5-P2 phospholipase C (1-16:1, 2-16:1), cytoplasm (r_3083)
   H2O + 1-phosphatidyl-1D-myo-inositol 4,5-bisphosphate (1-16:1, 2-16:1) => H+ + 1D-myo-inositol 1,4,5-trisphosphate + diglyceride (1-16:1, 2-16:1)  (cytoplasm)
   Genes: PLC1

3102. PI 4,5-P2 phospholipase C (1-18:0, 2-16:1), cytoplasm (r_3084)
   H2O + 1-phosphatidyl-1D-myo-inositol 4,5-bisphosphate (1-18:0, 2-16:1) => H+ + 1D-myo-inositol 1,4,5-trisphosphate + diglyceride (1-18:0, 2-16:1)  (cytoplasm)
   Genes: PLC1

3103. PI 4,5-P2 phospholipase C (1-18:1, 2-16:1), cytoplasm (r_3085)
   H2O + 1-phosphatidyl-1D-myo-inositol 4,5-bisphosphate (1-18:1, 2-16:1) => H+ + 1D-myo-inositol 1,4,5-trisphosphate + diglyceride (1-18:1, 2-16:1)  (cytoplasm)
   Genes: PLC1

3104. PI 4,5-P2 phospholipase C (1-16:0, 2-18:1), cytoplasm (r_3086)
   H2O + 1-phosphatidyl-1D-myo-inositol 4,5-bisphosphate (1-16:0, 2-18:1) => H+ + 1D-myo-inositol 1,4,5-trisphosphate + diglyceride (1-16:0, 2-18:1)  (cytoplasm)
   Genes: PLC1

3105. PI 4,5-P2 phospholipase C (1-16:1, 2-18:1), cytoplasm (r_3087)
   H2O + 1-phosphatidyl-1D-myo-inositol 4,5-bisphosphate (1-16:1, 2-18:1) => H+ + 1D-myo-inositol 1,4,5-trisphosphate + diglyceride (1-16:1, 2-18:1)  (cytoplasm)
   Genes: PLC1

3106. PI 4,5-P2 phospholipase C (1-18:0, 2-18:1), cytoplasm (r_3088)
   H2O + 1-phosphatidyl-1D-myo-inositol 4,5-bisphosphate (1-18:0, 2-18:1) => H+ + 1D-myo-inositol 1,4,5-trisphosphate + diglyceride (1-18:0, 2-18:1)  (cytoplasm)
   Genes: PLC1

3107. PI 4,5-P2 phospholipase C (1-18:1, 2-18:1), cytoplasm (r_3089)
   H2O + 1-phosphatidyl-1D-myo-inositol 4,5-bisphosphate (1-18:1, 2-18:1) => H+ + 1D-myo-inositol 1,4,5-trisphosphate + diglyceride (1-18:1, 2-18:1)  (cytoplasm)
   Genes: PLC1

3108. PC phospholipase D (1-16:0, 2-16:1), cell envelope (r_3104)
   phosphatidylcholine (1-16:0, 2-16:1) + H2O => choline + H+ + phosphatidate (1-16:0, 2-16:1)  (cell envelope)
   Genes: SPO14

3109. PC phospholipase D (1-16:1, 2-16:1), cell envelope (r_3105)
   H2O + phosphatidylcholine (1-16:1, 2-16:1) => choline + H+ + phosphatidate (1-16:1, 2-16:1)  (cell envelope)
   Genes: SPO14

3110. PC phospholipase D (1-18:0, 2-16:1), cell envelope (r_3106)
   H2O + phosphatidylcholine (1-18:0, 2-16:1) => choline + H+ + phosphatidate (1-18:0, 2-16:1)  (cell envelope)
   Genes: SPO14

3111. PC phospholipase D (1-18:1, 2-16:1), cell envelope (r_3107)
   H2O + phosphatidylcholine (1-18:1, 2-16:1) => choline + H+ + phosphatidate (1-18:1, 2-16:1)  (cell envelope)
   Genes: SPO14

3112. PC phospholipase D (1-16:0, 2-18:1), cell envelope (r_3108)
   H2O + phosphatidylcholine (1-16:0, 2-18:1) => choline + H+ + phosphatidate (1-16:0, 2-18:1)  (cell envelope)
   Genes: SPO14

3113. PC phospholipase D (1-16:1, 2-18:1), cell envelope (r_3109)
   H2O + phosphatidylcholine (1-16:1, 2-18:1) => choline + H+ + phosphatidate (1-16:1, 2-18:1)  (cell envelope)
   Genes: SPO14

3114. PC phospholipase D (1-18:0, 2-18:1), cell envelope (r_3110)
   H2O + phosphatidylcholine (1-18:0, 2-18:1) => choline + H+ + phosphatidate (1-18:0, 2-18:1)  (cell envelope)
   Genes: SPO14

3115. PC phospholipase D (1-18:1, 2-18:1), cell envelope (r_3111)
   H2O + phosphatidylcholine (1-18:1, 2-18:1) => choline + H+ + phosphatidate (1-18:1, 2-18:1)  (cell envelope)
   Genes: SPO14

3116. PI 3-P phosphatase (1-16:0, 2-16:1), ER membrane (r_3128)
   H2O + 1-phosphatidyl-1D-myo-inositol 3-phosphate (1-16:0, 2-16:1) => phosphate + 1-phosphatidyl-1D-myo-inositol (1-16:0, 2-16:1)  (endoplasmic reticulum membrane)
   Genes: SAC1

3117. PI 3-P phosphatase (1-16:1, 2-16:1), ER membrane (r_3129)
   H2O + 1-phosphatidyl-1D-myo-inositol 3-phosphate (1-16:1, 2-16:1) => phosphate + 1-phosphatidyl-1D-myo-inositol (1-16:1, 2-16:1)  (endoplasmic reticulum membrane)
   Genes: SAC1

3118. PI 3-P phosphatase (1-18:0, 2-16:1), ER membrane (r_3130)
   H2O + 1-phosphatidyl-1D-myo-inositol 3-phosphate (1-18:0, 2-16:1) => phosphate + 1-phosphatidyl-1D-myo-inositol (1-18:0, 2-16:1)  (endoplasmic reticulum membrane)
   Genes: SAC1

3119. lysoPI acyltransferase (1-18:0, 2-16:1), ER membrane (r_2462_rvs)
   CoA + 1-phosphatidyl-1D-myo-inositol (1-18:0, 2-16:1) => stearoyl-CoA + sn-2-acyl-1-lysophosphatidylinositol (16:1)  (endoplasmic reticulum membrane)
   Genes: CST26

3120. elongase II or III (3-oxoicosanoyl-CoA) (r_2157_1)
   malonyl-CoA + H+ + stearoyl-CoA => CoA + CO2 + 3-oxoicosanoyl-CoA  (endoplasmic reticulum membrane)
   Genes: ELO2

3121. B-ketoacyl-CoA reductase (3-hydroxyicosanoyl-CoA) (r_2164)
   H+ + 3-oxoicosanoyl-CoA + NADPH => NADP(+) + 3-hydroxyicosanoyl-CoA  (endoplasmic reticulum membrane)
   Genes: IFA38

3122. B-hydroxyacyl-CoA dehydratase (trans-icos-2-enoyl-CoA) (r_2171_fwd)
   3-hydroxyicosanoyl-CoA => H2O + trans-icos-2-enoyl-CoA  (endoplasmic reticulum membrane)
   Genes: PHS1

3123. B-hydroxyacyl-CoA dehydratase (trans-icos-2-enoyl-CoA) (r_2171_rvs)
   H2O + trans-icos-2-enoyl-CoA => 3-hydroxyicosanoyl-CoA  (endoplasmic reticulum membrane)
   Genes: PHS1

3124. trans-2-enoyl-CoA reductase (n-C20:0CoA) (r_2178)
   H+ + NADPH + trans-icos-2-enoyl-CoA => icosanoyl-CoA + NADP(+)  (endoplasmic reticulum membrane)
   Genes: TSC13

3125. elongase II or III (3-oxodocosanoyl-CoA) (r_2158_1)
   malonyl-CoA + H+ + icosanoyl-CoA => CoA + CO2 + 3-oxodocosanoyl-CoA  (endoplasmic reticulum membrane)
   Genes: ELO2

3126. B-ketoacyl-CoA reductase (3-hydroxydocosanoyl-CoA) (r_2165)
   H+ + 3-oxodocosanoyl-CoA + NADPH => NADP(+) + 3-hydroxydocosanoyl-CoA  (endoplasmic reticulum membrane)
   Genes: IFA38

3127. B-hydroxyacyl-CoA dehydratase (trans-docos-2-enoyl-CoA) (r_2172_fwd)
   3-hydroxydocosanoyl-CoA => H2O + trans-docos-2-enoyl-CoA  (endoplasmic reticulum membrane)
   Genes: PHS1

3128. B-hydroxyacyl-CoA dehydratase (trans-docos-2-enoyl-CoA) (r_2172_rvs)
   H2O + trans-docos-2-enoyl-CoA => 3-hydroxydocosanoyl-CoA  (endoplasmic reticulum membrane)
   Genes: PHS1

3129. trans-2-enoyl-CoA reductase (n-C22:0CoA) (r_2179)
   H+ + NADPH + trans-docos-2-enoyl-CoA => docosanoyl-CoA + NADP(+)  (endoplasmic reticulum membrane)
   Genes: TSC13

3130. elongase II or III (3-oxotetracosanoyl-CoA) (r_2159_1)
   malonyl-CoA + H+ + docosanoyl-CoA => CoA + CO2 + 3-oxotetracosanoyl-CoA  (endoplasmic reticulum membrane)
   Genes: ELO2

3131. B-ketoacyl-CoA reductase (3-hydroxytetracosanoyl-CoA) (r_2166)
   H+ + 3-oxotetracosanoyl-CoA + NADPH => NADP(+) + 3-hydroxytetracosanoyl-CoA  (endoplasmic reticulum membrane)
   Genes: IFA38

3132. B-hydroxyacyl-CoA dehydratase (trans-tetracos-2-enoyl-CoA) (r_2173_fwd)
   3-hydroxytetracosanoyl-CoA => H2O + trans-tetracos-2-enoyl-CoA  (endoplasmic reticulum membrane)
   Genes: PHS1

3133. B-hydroxyacyl-CoA dehydratase (trans-tetracos-2-enoyl-CoA) (r_2173_rvs)
   H2O + trans-tetracos-2-enoyl-CoA => 3-hydroxytetracosanoyl-CoA  (endoplasmic reticulum membrane)
   Genes: PHS1

3134. trans-2-enoyl-CoA reductase (n-C24:0CoA) (r_2180)
   H+ + NADPH + trans-tetracos-2-enoyl-CoA => tetracosanoyl-CoA + NADP(+)  (endoplasmic reticulum membrane)
   Genes: TSC13

3135. elongase III (3-oxohexacosanoyl-CoA) (r_2160)
   malonyl-CoA + H+ + tetracosanoyl-CoA => CoA + CO2 + 3-oxohexacosanoyl-CoA  (endoplasmic reticulum membrane)
   Genes: ELO3

3136. B-ketoacyl-CoA reductase ((S)-3-hydroxyhexacosanoyl-CoA) (r_2167)
   H+ + 3-oxohexacosanoyl-CoA + NADPH => NADP(+) + (S)-3-hydroxyhexacosanoyl-CoA  (endoplasmic reticulum membrane)
   Genes: IFA38

3137. B-hydroxyacyl-CoA dehydratase (trans-hexacos-2-enoyl-CoA) (r_2174_fwd)
   (S)-3-hydroxyhexacosanoyl-CoA => H2O + trans-hexacos-2-enoyl-CoA  (endoplasmic reticulum membrane)
   Genes: PHS1